NT5024 (franciscozorrilla/melanie_screen_GEMs): Arginine and proline metabolism
Organism: an organism or community that the file does not name
25 reactions and 20 genes.
The model file names no subsystems; reactions are grouped by the subsystem or pathway that their identifiers have in BiGG, VMH, KEGG or MetaCyc, so a group may be only a fragment of its pathway.

1. Acetylornithine deacetylase (ACODA), EC 3.5.1.16
   N2-Acetyl-L-ornithine + H2O → Acetate + Ornithine  (cytosol)
   Genes: NZ_CP089331_1_895

2. Ornithine carbamoyltransferase (OCBT), EC 2.1.3.3
   Carbamoyl phosphate + Ornithine ⇌ L-Citrulline + H+ + Phosphate  (cytosol)
   Genes: NZ_CP089331_1_1850 or NZ_CP089331_1_2208 or NZ_CP089331_1_2458

3. Argininosuccinate synthase (ARGSS), EC 6.3.4.5
   L-Aspartate + ATP + L-Citrulline → AMP + N(omega)-(L-Arginino)succinate + H+ + Diphosphate  (cytosol)
   Genes: NZ_CP089331_1_707

4. Argininosuccinate lyase (ARGSL), EC 4.3.2.1
   N(omega)-(L-Arginino)succinate ⇌ L-Arginine + Fumarate  (cytosol)
   Genes: NZ_CP089331_1_708

5. Carbamoyl-phosphate synthase (glutamine-hydrolysing) (CBPS), EC 6.3.5.5
   2 ATP + L-Glutamine + H2O + Bicarbonate → 2 ADP + Carbamoyl phosphate + L-Glutamate + 2 H+ + Phosphate  (cytosol)
   Genes: NZ_CP089331_1_1555 or NZ_CP089331_1_1556 or NZ_CP089331_1_2233 or (NZ_CP089331_1_1555 and NZ_CP089331_1_1556)

6. N-acetylglutamate synthase (ACGS), EC 2.3.1.1
   Acetyl-CoA + L-Glutamate → N-Acetyl-L-glutamate + Coenzyme A + H+  (cytosol)
   Genes: NZ_CP089331_1_31 or NZ_CP089331_1_703

7. Acetylglutamate kinase (ACGK), EC 2.7.2.8
   N-Acetyl-L-glutamate + ATP → N-Acetyl-L-glutamyl 5-phosphate + ADP  (cytosol)
   Genes: NZ_CP089331_1_704

8. N-acetyl-g-glutamyl-phosphate reductase (AGPR), EC 1.2.1.38
   N-Acetyl-L-glutamate 5-semialdehyde + Nicotinamide adenine dinucleotide phosphate + Phosphate ⇌ N-Acetyl-L-glutamyl 5-phosphate + H+ + Nicotinamide adenine dinucleotide phosphate - reduced  (cytosol)
   Genes: NZ_CP089331_1_702

9. Acetylornithine transaminase (ACOTA), EC 2.6.1.11
   N2-Acetyl-L-ornithine + 2-Oxoglutarate ⇌ N-Acetyl-L-glutamate 5-semialdehyde + L-Glutamate  (cytosol)
   Genes: NZ_CP089331_1_705

10. N-acetylornithine deacetylase (NACODA)
   N-Acetyl-L-glutamate 5-semialdehyde + H2O → Acetate + L-Glutamate 5-semialdehyde  (cytosol)
   Genes: NZ_CP089331_1_895

11. L-glutamate 5-semialdehyde dehydratase (spontaneous) (G5SADs)
   L-Glutamate 5-semialdehyde → 1-Pyrroline-5-carboxylate + H+ + H2O  (cytosol)
   Genes: none (spontaneous)

12. Pyrroline-5-carboxylate reductase (P5CR), EC 1.5.1.2
   1-Pyrroline-5-carboxylate + 2 H+ + Nicotinamide adenine dinucleotide phosphate - reduced → Nicotinamide adenine dinucleotide phosphate + L-Proline  (cytosol)
   Genes: NZ_CP089331_1_761

13. Pyrroline-5-carboxylate reductase(nadh) (P5CRx), EC 1.5.99.8
   1-Pyrroline-5-carboxylate + 2 H+ + Nicotinamide adenine dinucleotide - reduced → Nicotinamide adenine dinucleotide + L-Proline  (cytosol)
   Genes: NZ_CP089331_1_761

14. Glutamate 5-kinase (GLU5K), EC 2.7.2.11
   ATP + L-Glutamate → ADP + L-Glutamate 5-phosphate  (cytosol)
   Genes: NZ_CP089331_1_1909

15. Glutamate-5-semialdehyde dehydrogenase (G5SD), EC 1.2.1.41
   L-Glutamate 5-phosphate + H+ + Nicotinamide adenine dinucleotide phosphate - reduced → L-Glutamate 5-semialdehyde + Nicotinamide adenine dinucleotide phosphate + Phosphate  (cytosol)
   Genes: NZ_CP089331_1_1908

16. Glutamate 5 semialdehyde dehydrogenase (G5SD2), EC 1.2.1.41
   L-Glutamate 5-phosphate + H+ + Nicotinamide adenine dinucleotide - reduced → L-Glutamate 5-semialdehyde + Nicotinamide adenine dinucleotide + Phosphate  (cytosol)
   Genes: NZ_CP089331_1_1908

17. 2-keto-4-methylthiobutyrate transamination (UNK3), EC 2.6.1.5, 2.6.1.57
   L-Glutamate + 2-keto-4-methylthiobutyrate → 2-Oxoglutarate + L-Methionine  (cytosol)
   Genes: NZ_CP089331_1_2042

18. 4-aminobutyrate transaminase (ABTA), EC 2.6.1.19
   4-Aminobutanoate + 2-Oxoglutarate → L-Glutamate + Succinic semialdehyde  (cytosol)
   Genes: NZ_CP089331_1_705

19. Succinate-semialdehyde dehydrogenase (NADP) (SSALy), EC 1.2.1.79
   H2O + Nicotinamide adenine dinucleotide phosphate + Succinic semialdehyde → 2 H+ + Nicotinamide adenine dinucleotide phosphate - reduced + Succinate  (cytosol)

20. Putrescine Transaminase (PTRCTA), EC 2.6.1.82
   2-Oxoglutarate + Putrescine → 4-Aminobutanal + L-Glutamate  (cytosol)

21. Aminobutyraldehyde dehydrogenase (ABUTD), EC 1.2.1.3
   4-Aminobutanal + H2O + Nicotinamide adenine dinucleotide → 4-Aminobutanoate + 2 H+ + Nicotinamide adenine dinucleotide - reduced  (cytosol)
   Genes: NZ_CP089331_1_2280

22. 5-methylthioribose kinase (MTRK), EC 2.7.1.100
   5-Methylthio-D-ribose + ATP → ADP + H+ + 5-Methylthio-5-deoxy-D-ribose 1-phosphate  (cytosol)

23. 5-methylthioribose-1-phosphate isomerase (MTRI), EC 5.3.1.23
   5-Methylthio-5-deoxy-D-ribose 1-phosphate ⇌ 5-Methylthio-5-deoxy-D-ribulose 1-phosphate  (cytosol)
   Genes: NZ_CP089331_1_1328

24. 5-Methylthio-5-deoxy-D-ribulose 1-phosphate dehydratase (MDRPD), EC 4.2.1.109
   5-Methylthio-5-deoxy-D-ribulose 1-phosphate → H2O + 2,3-diketo-5-methylthio-1-phosphopentane  (cytosol)

25. 2,3-diketo-5-methylthio-1-phosphopentane degradation reaction (DKMPPD3)
   3 H2O + 2 Nicotinamide adenine dinucleotide + 2,3-diketo-5-methylthio-1-phosphopentane → Formate + 4 H+ + 2 Nicotinamide adenine dinucleotide - reduced + Phosphate + 2-keto-4-methylthiobutyrate  (cytosol)

Genes: NZ_CP089331_1_705, NZ_CP089331_1_2280, NZ_CP089331_1_704, NZ_CP089331_1_31, NZ_CP089331_1_703, NZ_CP089331_1_895, NZ_CP089331_1_702, NZ_CP089331_1_708, NZ_CP089331_1_707, NZ_CP089331_1_1555, NZ_CP089331_1_1556, NZ_CP089331_1_2233, NZ_CP089331_1_1908, NZ_CP089331_1_1909, NZ_CP089331_1_1328, NZ_CP089331_1_1850, NZ_CP089331_1_2208, NZ_CP089331_1_2458, NZ_CP089331_1_761, NZ_CP089331_1_2042